Koduru2022 - Leuconostoc mesenteroides subsp. mesenteroides ATCC 8293 (EBI-BioModels/write-rest-api-manual): Pentose phosphate pathway
Organism: Leuconostoc mesenteroides subsp. mesenteroides ATCC 8293
10 reactions and 9 genes.

- D-Erythrose 4-phosphate + D-Xylulose 5-phosphate -> D-Fructose 6-phosphate + D-glyceraldehyde 3-phosphate in the cytoplasm. transketolase (EC 2.2.1.1), encoded by LEUM_RS05705.
- ATP + D-Gluconate -> 6-Phospho-D-gluconate + ADP + H+ in the cytoplasm. gluconokinase (EC 2.7.1.12), encoded by gntK.
- 6-Phospho-D-gluconate + NAD+ -> CO2 + NADH + D-Ribulose 5-phosphate in the cytoplasm. phosphogluconate dehydrogenase, encoded by gndA.
- alpha-D-Ribose 5-phosphate <-> D-Ribulose 5-phosphate in the cytoplasm. ribose-5-phosphate isomerase (EC 5.3.1.6), encoded by rpiA or rpiA or rpiA.
- ATP + D-Ribose -> ADP + H+ + alpha-D-Ribose 5-phosphate in the cytoplasm. ribokinase (EC 2.7.1.15), encoded by rbsK or rbsK.
- alpha-D-Ribose 5-phosphate + D-Xylulose 5-phosphate -> D-glyceraldehyde 3-phosphate + Sedoheptulose 7-phosphate in the cytoplasm. transketolase (EC 2.2.1.1), encoded by LEUM_RS05705.
- ATP + alpha-D-Ribose 5-phosphate <-> AMP + H+ + 5-Phospho-alpha-D-ribose 1-diphosphate in the cytoplasm. phosphoribosylpyrophosphate synthetase (EC 2.7.6.1), encoded by LEUM_RS03400 or LEUM_RS09500.
- 2-Dehydro-3-deoxy-D-gluconate + ATP <-> 2-Dehydro-3-deoxy-D-gluconate 6-phosphate + ADP + H+ in the cytoplasm. 2-dehydro-3-deoxygluconokinase (EC 2.7.1.45), encoded by LEUM_RS02450.
- ATP + Deoxyribose -> 2 Deoxy D ribose 5 phosphate + ADP + H+ in the cytoplasm. Deoxyribokinase (EC 2.7.1.15), encoded by rbsK.
- ATP + Ribitol -> ADP + H+ + D-ribitol 5-phosphate in the cytoplasm. L-ribulokinase (ribitol) (EC 2.7.1.16), encoded by LEUM_RS04165.

Genes: LEUM_RS05705, gntK, rbsK, LEUM_RS02450, LEUM_RS03400, LEUM_RS09500, rpiA, LEUM_RS04165, gndA